2702.331 (emmamglass/bacterialvaginosis_interactions), a genome-scale metabolic model of Gardnerella vaginalis: subsystems with one or two reactions
The model file names no subsystems; reactions are grouped by the subsystem or pathway that their identifiers have in BiGG, VMH, KEGG or MetaCyc, so a group may be only a fragment of its pathway.
The model names genes by KEGG entries, such as gvh:HMPREF9231_1345. These are probably homologs, not this organism's own genes.

Aminoacyl-tRNA biosynthesis
- L-Glutamine + Glu-tRNA(Gln) + H2O + ATP <-> L-Glutamate + Gln-tRNA(Gln) + ADP + Phosphate + H+ in the cytosol. Glu-Trna(Gln):L-Glutamine Amido-Ligase(Adp-Forming) (EC 6.3.5.7), encoded by gvh:HMPREF9231_1345 or gvg:HMPREF0421_20064 or gvg:HMPREF0421_20065 or nac:AQV86_03005.
- Asn-tRNA(Asn) + ADP + Phosphate + L-Glutamate + 2 H+ <-> Asp-tRNA(Asn) + H2O + ATP + L-Glutamine in the cytosol. Asp-tRNA(Asn):L-glutamine amido-ligase (ADP-forming) (EC 6.3.5.6), encoded by gvh:HMPREF9231_1345 or gvg:HMPREF0421_20064 or gvg:HMPREF0421_20065 or nac:AQV86_03005.

D-Alanine metabolism
- L-Alanine <-> D-Alanine in the cytosol. ALAR (EC 5.1.1.1), encoded by coa:DR71_1499 or rrs:RoseRS_2559 or gvg:HMPREF0421_20911.
- ATP + 2 D-Alanine -> Ala-Ala + ADP + Phosphate + H+ in the cytosol. ALAALAr (EC 6.3.2.4), encoded by gvh:HMPREF9231_1243.

Styrene degradation
- Acrylamide + H2O -> Acrylate + NH3 in the cytosol. Acrylamidase (EC 3.5.1.4), encoded by lagg:B0E33_10030 or vei:Veis_0353.

Tryptophan metabolism
- Indole-3-acetamide + H2O -> Indoleacetate + NH3 in the cytosol. Indole Acetamide Hydrolase (EC 3.5.1.4), encoded by lagg:B0E33_10030 or vei:Veis_0353.
- Serotonin + Acetyl-CoA -> N-Acetylserotonin + CoA + H+ in the cytosol. Acetyl-CoA:aralkylamine N-acetyltransferase (EC 2.3.1.87), encoded by sff:FOB90_08355.

lactose degradation II
- 3-Ketolactose + H2O <-> beta-D-Glucose + 3-Keto-beta-D-galactose in the cytosol. 3-Ketolactose Hydrolase (EC 3.2.1.23), encoded by nao:Y958_30200 or tit:Thit_0052 or gvh:HMPREF9231_1385 or bbp:BBPR_0482 or alus:STSP2_02529 or lrs:PX52LOC_03356.

Cyanoamino acid metabolism
- H2O + (R)-Prunasin <-> Mandelonitrile + ALPHA-D-GLUCOSE in the cytosol. (R)-Prunasin beta-D-glucohydrolase (EC 3.2.1.118), encoded by noa:BKM31_32915 or now:GBF35_11770.
- (R)-Prunasin + ALPHA-D-GLUCOSE <-> (R)-Amygdalin + H2O in the cytosol. amygdalin beta-glucosidase (EC 3.2.1.117), encoded by noa:BKM31_32915 or now:GBF35_11770.

Phenylpropanoid biosynthesis
- beta-D-Glucosyl-2-coumarinate + H2O <-> 2-Coumarinate + beta-D-Glucose in the cytosol. Beta-D-Glucosyl-2-Coumarinate Glucohydrolase (EC 3.2.1.21), encoded by noa:BKM31_32915 or now:GBF35_11770.

Histidine metabolism
- imidazole acetol-phosphate + L-Glutamate <-> L-histidinol-phosphate + 2-Oxoglutarate in the cytosol. 5-Amino-2-oxopentanoate:2-oxoglutarate aminotransferase (EC 2.6.1.9), encoded by gvh:HMPREF9231_0222.

Fatty Acid Degradation
- 2 Acetyl-CoA <-> Acetoacetyl-CoA + CoA in the cytosol. Acetyl-Coa C-Acyltransferase, Putative / 3-Ketoacyl-Coa Thiolase, Putative (EC 2.3.1.9), encoded by gvg:HMPREF0421_21107.
- 1-Alcohol + NAD <-> RCHO + NADH + H+ in the cytosol. primary_alcohol:NAD+ oxidoreductase (EC 1.1.1.1, 1.1.1.71), encoded by gvh:HMPREF9231_0240 or gvg:HMPREF0421_20841.

Fatty acid elongation
- Butyryl-CoA + Acetyl-CoA <-> 3-Oxohexanoyl-CoA + CoA in the cytosol. Acetyl-Coa C-Acyltransferase, Putative / 3-Ketoacyl-Coa Thiolase, Putative (EC 2.3.1.16, 2.3.1.9), encoded by gvg:HMPREF0421_21107.
- H2O + Palmitoyl-CoA -> CoA + H+ + Palmitate in the cytosol. Palmitoyl-Coa Deacylase (EC 3.1.2.2, 3.1.2.22), encoded by sper:EW093_07135.

superpathway of seleno-compound metabolism
- Selenide + O-Acetyl-L-serine <-> Selenocysteine + Acetate in the cytosol. O3-Acetyl-L-serine acetate-lyase (adding hydrogen sulfide) (EC 2.5.1.47), encoded by pfla:Pflav_073950 or gvg:HMPREF0421_21031.

molybdenum cofactor biosynthesis
- Molybdopterin + ATP <-> 5'-O-{[({[(5aR,8R,9aR)-2-amino-4-oxo-6-sulfanyl-7-sulfido-3,5,5a,8,9a,10-hexahydro-4H-pyrano[3,2-g]pteridin-8-yl]methoxy}phosphinato)oxy]phosphinato}adenosine + PPi in the cytosol. ATP:molybdopterin adenylyltransferase (EC 2.7.7.75), encoded by bbay:A4V04_07180.
- Molybdate + 5'-O-{[({[(5aR,8R,9aR)-2-amino-4-oxo-6-sulfanyl-7-sulfido-3,5,5a,8,9a,10-hexahydro-4H-pyrano[3,2-g]pteridin-8-yl]methoxy}phosphinato)oxy]phosphinato}adenosine + H+ <-> Mo-molybdopterin + H2O + AMP in the cytosol. Adenylyl-Molybdopterin:Molybdate Molybdate Transferase (Amp-Forming) (EC 2.10.1.1), encoded by iva:Isova_2221 or lxl:KDY119_02433 or aai:AARI_04680.

Glycosphingolipid biosynthesis - ganglio series
- GM2 + H2O <-> N-Acetyl-beta-D-galactosamine + GM3 in the cytosol. N-Acetyl-D-galactosaminyl-(N-acetylneuraminyl)-D-galactosyl-D- glucosylceramide N-acetylhexosaminohydrolase (EC 3.2.1.52), encoded by vig:BKP57_05100 or acel:acsn021_26320 or gdj:Gdia_1396 or air:NCTC12972_01135.

Butanoate metabolism
- 4-Oxobutanoate + NADH + H+ <-> 4-Hydroxybutanoate + NAD in the cytosol. 4-Hydroxybutanoate:NAD+ oxidoreductase (EC 1.1.1.61, 1.2.1.16), encoded by gvg:HMPREF0421_21009.
- Butanal + NAD + CoA <-> NADH + H+ + Butyryl-CoA in the cytosol. butanal dehydrogenase (EC 1.2.1.10, 1.2.1.57, 1.2.1.87), encoded by gvh:HMPREF9231_0240.

phenazine-1-carboxylate biosynthesis
- L-Glutamine + Chorismate <-> 2-amino-2-deoxyisochorismic acid + L-Glutamate in the cytosol. (2S)-2-Amino-4-Deoxychorismate:L-Glutamate Aminotransferase (EC 2.6.1.86), encoded by mste:MSTE_00260.

Citrate cycle (TCA cycle)
- L-Malate <-> H2O + Fumarate in the cytosol. Fumarate Hydratase (EC 4.2.1.2), encoded by ccv:CCV52592_0433.
- Succinate + Q <-> QH2 + Fumarate in the cytosol. Complex_II (EC 1.3.5.1), encoded by gvg:HMPREF0421_20564 or gvh:HMPREF9231_0611.

Inositol phosphate metabolism
- Inositol 1-phosphate + H2O -> L-Inositol + Phosphate in the cytosol. 1D-myo-Inositol 1-phosphate phosphohydrolase (EC 3.1.3.25), encoded by gvg:HMPREF0421_20796.
- Inositol 4-phosphate + H2O -> Phosphate + L-Inositol in the cytosol. 1D-myo-Inositol 4-phosphate phosphohydrolase (EC 3.1.3.25), encoded by gvg:HMPREF0421_20796.

ribose phosphorylation
- Ribose <-> beta-D-Ribofuranose in the cytosol. D-Ribose Pyranase (EC 5.-.-.-, 5.4.99.-, 5.4.99.62), encoded by gvg:HMPREF0421_20201.

Ascorbate and aldarate metabolism
- L-Ascorbate + Protein N-pros-phosphohistidine <-> L-Ascorbate 6-phosphate + Protein histidine in the cytosol. rxn07486 (EC 2.7.1.69), encoded by gvh:HMPREF9231_0676.

Steroid hormone biosynthesis
- Estrone 3-sulfate + H2O -> Estrone + Sulfate + H+ in the cytosol. Estrone 3-sulfate sulfohydrolase (EC 3.1.6.1, 3.1.6.2), encoded by vir:X953_15095.

Chloroalkane and chloroalkene degradation
- cis-3-Chloro-2-propene-1-ol + NAD <-> cis-3-Chloroallyl aldehyde + NADH + H+ in the cytosol. cis-3-Chloro-2-propene-1-ol:NAD+ oxidoreductase (EC 1.1.1.1), encoded by gvh:HMPREF9231_0240 or gvg:HMPREF0421_20841.
- Ethyne + H2O + ATP + H+ + Reducedferredoxin <-> Ethylene + ADP + Phosphate + Oxidizedferredoxin in the cytosol. Reduced Ferredoxin:Acetylene Oxidoreductase (Atp-Hydrolysing) (EC 1.18.6.1), encoded by cyp:PCC8801_1785.

Naphthalene degradation
- (2-Naphthyl)methanol + NAD <-> 2-Naphthaldehyde + NADH + H+ in the cytosol. Alcohol:Nad+ Oxidoreductase (EC 1.1.1.1), encoded by gvh:HMPREF9231_0240 or gvg:HMPREF0421_20841.
- 1-Naphthalenemethanol + NAD <-> 1-Naphthaldehyde + NADH + H+ in the cytosol. 1-Hydroxymethylnaphthalene:Nad+ Oxidoreductase (EC 1.1.1.1), encoded by gvh:HMPREF9231_0240 or gvg:HMPREF0421_20841.

Butirosin and neomycin biosynthesis
- FMN + NADPH + H+ <-> FMNH2 + NADP in the cytosol. FMN reductase (EC 1.5.1.-, 1.5.1.29, 1.5.1.38), encoded by gvg:HMPREF0421_20229.

Glutathione metabolism
- R-S-Cysteinylglycine + H2O <-> R-S-Alanine + Glycine in the cytosol. Cytosol Aminopeptidase (EC 3.4.11.1, 3.4.11.2, 3.4.11.23), encoded by gvg:HMPREF0421_21190.
- Cys-Gly + H2O <-> Glycine + L-Cysteine in the cytosol. L-cysteinylglycine dipeptidase (EC 3.4.11.1, 3.4.11.2, 3.4.11.23), encoded by gvg:HMPREF0421_21190.

enterobacterial common antigen biosynthesis
- UDP-N-acetylglucosamine + Undecaprenylphosphate <-> Undecaprenyl diphospho N-acetyl-glucosamine + UMP in the cytosol. Udp-N-Acetyl-D-Glucosamine:Undecaprenyl-Phosphate N-Acetyl-D-Glucosamine Phosphotransferase (EC 2.7.8.33), encoded by gvg:HMPREF0421_20944.

Synthesis and degradation of ketone bodies
- H2O + Acetyl-CoA + Acetoacetyl-CoA -> HMG-CoA + CoA + H+ in the cytosol. Hydroxymethylglutaryl Coa Synthase, Mitochondrial (EC 2.3.3.10, 4.1.3.5), encoded by gvg:HMPREF0421_21109.

Biosynthesis of ansamycins
- Aminofructose 6-phosphate + ribose-5-phosphate <-> Iminoerythrose 4-phosphate + Sedoheptulose7-phosphate in the cytosol. 1-deoxy-1-imino-D-erythrose 4-phosphate synthase (EC 2.2.1.1), encoded by gva:HMPREF0424_0902 or apv:Apar_0129.

Retinol metabolism
- Retinol + NAD <-> Retinal + NADH + H+ in the cytosol. Retinol Dehydrogenase (EC 1.1.1.1, 1.1.1.105), encoded by gvg:HMPREF0421_20841.

cyanate degradation
- H+ + H2CO3 <-> H2O + CO2 in the cytosol. Carbonic acid hydro-lyase (EC 4.2.1.1), encoded by gvg:HMPREF0421_20156.

Limonene and pinene degradation
- (4S,7R)-4-Isopropenyl-7-methyl-2-oxo-oxepanone + H2O -> (3S)-6-Hydroxy-3-isopropenyl-heptanoate + H+ in the cytosol. 4-isopropenyl-7-methyloxepan-2-one lactonohydrolase (EC 3.1.1.83), encoded by lmoi:VV02_08280.

Caprolactam degradation
- 2-Oxepanone + H2O -> 6-Hydroxyhexanoate + H+ in the cytosol. epsilon-Caprolactone lactonohydrolase (EC 3.1.1.-, 3.1.1.17), encoded by lmoi:VV02_08280.

S-methyl-5'-thioadenosine degradation III
- H2O + H+ + 5-Methylthioadenosine <-> 5'-Deoxy-5'-methylthioinosine + NH3 in the cytosol. S-Methyl-5'-Thioadenosine Amidohydrolase (EC 3.5.4.31), encoded by ddl:Desdi_2652.

Chlorocyclohexane and chlorobenzene degradation
- Chloroacetic acid + H2O <-> Cl- + H+ + Glycolate in the cytosol. Chloroacetic acid halidohydrolase (EC 3.8.1.2, 3.8.1.3), encoded by gvg:HMPREF0421_20683.

Biotin metabolism
- BIOT + ATP -> Biotinyl-5-AMP + PPi in the cytosol. Biotin:CoA ligase (AMP-forming) (EC 6.2.1.11, 6.3.4.10, 6.3.4.11), encoded by gvh:HMPREF9231_1192.
- Apo-[carboxylase] + Biotinyl-5-AMP <-> AMP + 2 H+ + Holo-[carboxylase] in the cytosol. Biotinyl-5'-AMP:apo-[carboxylase] ligase (AMP-forming) (EC 6.3.4.10, 6.3.4.11, 6.3.4.15), encoded by gvh:HMPREF9231_1192.

base-degraded thiamine salvage
- NH3 + Toxopyrimidine -> (4-amino-2-methylpyrimidin-5-yl)methanaminium + H2O + H+ in the cytosol. 4-amino-5-aminomethyl-2-methylpyrimidine aminohydrolase (EC 3.5.99.2), encoded by gvh:HMPREF9231_0569.

Sulfur metabolism
- Alkanesulfonate + O2 + FMNH2 <-> H2O + FMN + Sulfite + RCHO in the cytosol. alkanesulfonate, reduced-FMN:oxygen oxidoreductase (EC 1.14.14.5), encoded by pam:PANA_1376.

pyoverdine I biosynthesis
- L-Lysine + 2 N5-formyl-N5-hydroxy-L-ornithine + 11 ATP + L-Glutamate + L-Arginine + 2 L-Serine + L-Tyrosine + 2 L-Threonine + L-2,4-Diaminobutyrate <-> ferribactin + H2O + 11 PPi + 11 AMP + 22 H+ in the cytosol. rxn42091_c, no gene assigned.
- 2 N5-formyl-N5-hydroxy-L-ornithine + L-Glutamate + L-Lysine + L-Arginine + 2 L-Serine + L-Tyrosine + 2 L-Threonine + L-2,4-Diaminobutyrate <-> ferribactin + 12 H2O in the cytosol. RXN-11126, no gene assigned.

poly(ribitol phosphate) wall teichoic acid biosynthesis I (B. subtilis)
- UDP-N-acetyl-D-mannosamine + Undecaprenyl diphospho N-acetyl-glucosamine <-> N-Acetyl-beta-D-mannosaminyl-1,4-N-acetyl-D- glucosaminyldiphosphoundecaprenol + UDP in the cytosol. Udp-N-Acetyl-D-Mannosamine:N-Acetyl-Beta-D-Glucosaminyldiphosphoundecaprenol Beta-1,4-N-Acetylmannosaminyltransferase (EC 2.4.1.187), no gene assigned.

L-methionine biosynthesis IV (archaea)
- 2 Reduced-ferredoxins + 3 H+ + H2S + L-Aspartate4-semialdehyde <-> 2 Oxidized-ferredoxins + H2O + Homocysteine in the cytosol. rxn41427_c (EC 2.8.1.m), no gene assigned.

Carotenoid biosynthesis
- 3 FADH2 + 4,4'-Diaponeurosporene -> Dehydrosqualene + 3 FAD in the cytosol. 4,4'-Diapophytoene:Fad Oxidoreductase (EC 1.3.8.o), no gene assigned.
- Dehydrosqualene -> 4,4'-Diaponeurosporene + 6 H+ in the cytosol. 4,4'-Diapophytoene:Fad Oxidoreductase (EC 1.3.8.2), no gene assigned.

cellulose degradation I (cellulosome)
- Cellotetraose + 3 H2O <-> 4 D-Glucose in the cytosol. rxn46555_c, no gene assigned.

hypotaurine degradation
- Pyruvate + Hypotaurine <-> 2-sulfinoacetaldehyde + L-Alanine in the cytosol. rxn42436_c (EC 2.6.1.77), no gene assigned.
- H2O + 2-sulfinoacetaldehyde <-> Acetaldehyde + Sulfite in the cytosol. rxn44232_c, no gene assigned.

archaetidylserine and archaetidylethanolamine biosynthesis
- 8 NAD(P)+ + (2S)-2,3-bis{[(3R,7R,11R)-3,7,11,15-tetramethylhexadecyl]oxy}propyl phosphate <-> 2,3-Bis-O-(geranylgeranyl)glycerol 1-phosphate + 8 NADH-P-OR-NOP + 8 H+ in the cytosol. rxn46348_c (EC 1.3.1.101), no gene assigned.
- 16 Oxidized-ferredoxins + (2S)-2,3-bis{[(3R,7R,11R)-3,7,11,15-tetramethylhexadecyl]oxy}propyl phosphate <-> 16 H+ + 2,3-Bis-O-(geranylgeranyl)glycerol 1-phosphate + 16 Reduced-ferredoxins in the cytosol. rxn45744_c, no gene assigned.

fructoselysine and psicoselysine degradation
- fructoselysine + ATP <-> Fructoselysine 6-phosphate + ADP + H+ in the cytosol. rxn11510 (EC 2.7.1.-, 2.7.1.218), no gene assigned.

superpathway of ergosterol biosynthesis I
- 2 Farnesyldiphosphate + NADH-P-OR-NOP <-> Supraene + 2 PPi + H+ + NAD(P)+ in the cytosol. squalene synthase (EC 2.5.1.21), no gene assigned.

assimilatory sulfate reduction II
- 3 H2O + H2S + 6 Oxidized-ferredoxins <-> 6 H+ + Sulfite + 6 Reduced-ferredoxins in the cytosol. SULFITE-REDUCTASE-FERREDOXIN-RXN (EC 1.8.7.1), no gene assigned.

pyruvate to cytochrome bo oxidase electron transfer
- O2 [extracellular] + 4 H+ [extracellular] + 2 Ubiquinol-8 [extracellular] -> 2 H2O [cytosol] + 4 H+ [cytosol] + 2 Ubiquinone-8 [cytosol]. Ubiquinol Oxidase (EC 1.10.3.-), no gene assigned.

indole-3-acetate degradation
- O2 + 3 H+ + Anthranilate + NADH-P-OR-NOP <-> CO2 + NH3 + Catechol + NAD(P)+ in the cytosol. Anthranilate Hydroxylase (EC 1.14.12.1), no gene assigned.

1,3-propanediol biosynthesis (engineered)
- D-Glucose [extracellular] + H+ [extracellular] <-> D-Glucose [cytosol] + H+ [cytosol]. D-glucose transport in via proton symport, no gene assigned.

iron reduction and absorption
- 2 Fe2+ [extracellular] <-> 2 Fe2+ [cytosol]. RXN-9458.ce, no gene assigned.

hydrogen production I
- NAD + 2 H2 + 2 Oxidized-ferredoxins <-> NADH + 3 H+ + 2 Reduced-ferredoxins in the cytosol. bifurcating [FeFe] hydrogenase (EC 1.12.1.4), no gene assigned.